Coprosoma_intestinipullorum_corn_gapFilled_adapted (ParkinsonLab/Chicken_microbiome): UTP and CTP dephosphorylation I
Organism: an organism or community that the file does not name
3 reactions and 8 genes.

1. ATP phosphohydrolase (protein-secreting) (rxn00062_c0), EC 7.6.2.2, 3.6.3.44
   H2O + ATP → ADP + Phosphate + H+  (cytosol)
   Genes: k141_113_2968_164 and (k141_127_2228_3718 or k141_264_28227_29795 or k141_271_3124_1250 or k141_86_2133_406 or k141_86_5360_3921)

2. UTP:ammonia ligase(ADP-forming) (rxn00410_c0), EC 6.3.4.2
   ATP + NH3 + UTP → ADP + Phosphate + 2 H+ + CTP  (cytosol)
   Genes: k141_145_1055_2638 or k141_42_992_2575

3. UTP:L-glutamine amido-ligase (ADP-forming) (rxn00412_c0), EC 6.3.4.2
   H2O + ATP + L-Glutamine + UTP → ADP + Phosphate + 2 H+ + L-Glutamate + CTP  (cytosol)
   Genes: k141_145_1055_2638 or k141_42_992_2575

Genes: k141_113_2968_164, k141_127_2228_3718, k141_264_28227_29795, k141_271_3124_1250, k141_86_2133_406, k141_86_5360_3921, k141_145_1055_2638, k141_42_992_2575